One subsystem of AGORA2 Salmonella enterica subsp enterica serovar Enteritidis str 648900 1 16, a genome-scale metabolic model of Salmonella enterica subsp enterica serovar Enteritidis str 648900 1 16, version 2.01: 3 reactions and 3 genes.

1. Octopamine hydro-lyase (deaminating)
   p-Hydroxyphenylethanolamine <-> (4-hydroxyphenyl)acetaldehyde + Ammonium  (cytosol)
   Genes: SEEE0116_RS43250 or WP_001530644.1

2. NADH:trimethylamine-N-oxide oxidoreductase, irreversible
   FAD + H2O + trimethylamine -> FADH2 + H+ + Trimethylamine N-oxide  (cytosol)
   Genes: SEEE0116_RS40090

3. NADH:trimethylamine-N-oxide oxidorductase, irreversible
   2 H+ + NADH + Trimethylamine N-oxide -> H2O + NAD+ + trimethylamine  (cytosol)
   Genes: SEEE0116_RS40090

Subsystem: Primary amine metabolism